. (ModelSEED/MicrobiomeNotebooks): One carbon pool by folate
Organism: Burkholderiales bacterium
10 reactions and 7 genes.
The model file names no subsystems; reactions are grouped by the subsystem or pathway that their identifiers have in BiGG, VMH, KEGG or MetaCyc, so a group may be only a fragment of its pathway.

1. 5,10-methylenetetrahydrofolate:NADP+ oxidoreductase, EC 1.5.1.5
   NADP + 5-10-Methylenetetrahydrofolate <-> NADPH + 5-10-Methenyltetrahydrofolate  (cytosol)
   Genes: NBHDLB_03490

2. 5,10-Methenyltetrahydrofolate 5-hydrolase(decyclizing), EC 3.5.4.9
   H2O + 5-10-Methenyltetrahydrofolate <-> H+ + 10-Formyltetrahydrofolate  (cytosol)
   Genes: NBHDLB_03490 or NBHDLB_06050

3. 5-Formiminotetrahydrofolate ammonia-lyase (cyclizing), EC 4.3.1.4
   NH3 + 5-10-Methenyltetrahydrofolate -> 2 H+ + 5-Formiminotetrahydrofolate  (cytosol)
   Genes: NBHDLB_06050

4. rxn03005, EC 2.1.2.2
   2 H+ + Tetrahydrofolate + N-Formyl-GAR <-> H2O + 5-10-Methenyltetrahydrofolate + GAR  (cytosol)
   Genes: NBHDLB_02915

5. S-Aminomethyldihydrolipoylprotein:(6S)-tetrahydrofolate aminomethyltransferase (ammonia-forming), EC 2.1.2.10
   H2O + 5-10-Methenyltetrahydrofolate <-> H+ + 5-Formyltetrahydrofolate  (cytosol)
   Genes: NBHDLB_01295

6. 5-Formyltetrahydrofolate cyclo-ligase (ADP-forming), EC 6.3.3.2
   ATP + 5-Formyltetrahydrofolate -> ADP + Phosphate + 5-10-Methenyltetrahydrofolate  (cytosol)
   Genes: NBHDLB_00500

7. Formate:tetrahydrofolate ligase (ADP-forming), EC 6.3.4.3
   ATP + Formate + Tetrahydrofolate -> ADP + Phosphate + 10-Formyltetrahydrofolate  (cytosol)
   Genes: NBHDLB_07365

8. 5,6,7,8-Tetrahydrofolate:NADP+ oxidoreductase, EC 1.5.1.3
   NADP + Tetrahydrofolate <-> NADPH + H+ + Dihydrofolate  (cytosol)
   Genes: NBHDLB_06160

9. Dihydrofolate:NADP+ oxidoreductase, EC 1.5.1.3
   NADP + Dihydrofolate <-> NADPH + H+ + Folate  (cytosol)
   Genes: NBHDLB_06160

10. 5-methyltetrahydrofolate:NAD+ oxidoreductase, EC 1.5.1.20
   NADH + H+ + 5-10-Methylenetetrahydrofolate -> 5-Methyltetrahydrofolate + NAD  (cytosol)